Eicosanoid Metabolism in Homo sapiens
Subsystem of testTissueModel (opencobra/cobratoolbox), a genome-scale metabolic model of Homo sapiens. It holds 25 reactions and 24 genes.

reaction | equation | compartment | EC | gene rule | PMID
Arachidonate 12-lipoxygenase | arachidonic acid + O2 => 12-Hydroperoxyeicosa-5,8,10,14-tetraenoate | cytosol | 1.13.11.31 | ALOX12 | -
Arachidonate 12-lipoxygenase R | arachidonic acid + O2 => 12R-Hydroperoxyeicosatetraenoate | cytosol | 1.13.11.31 | ALOX12B | -
Arachidonate 15-lipoxygenase | arachidonic acid + O2 => 15-Hydroperoxyeicosatetraenoic acid | cytosol | 1.13.11.33 | (ALOX15B) or (ALOX15) | -
Arachidonate 5-lipoxygenase | arachidonic acid + O2 => 5-Hydroperoxy-6-trans-8,11,14-cis-eicosatetraenoate | cytosol | 1.13.11.34 | ALOX5 | -
Arachidonate 5-lipoxygenase | 5-Hydroperoxy-6-trans-8,11,14-cis-eicosatetraenoate => H2O + Leukotriene A4 | cytosol | 1.13.11.34 | ALOX5 | 2829172
Leukotriene A-4 hydrolase | H2O + Leukotriene A4 => Leukotriene B4 | cytosol | 3.3.2.6 | LTA4H | -
Carbonyl reductase [NADPH] 1 | H+ + NADPH + (13E)-11alpha-Hydroxy-9,15-dioxoprost-13-enoate => NADP+ + Prostaglandin E1 | cytosol | 1.1.1.197 | CBR1 | -
Carbonyl reductase [NADPH] 1 | H+ + NADPH + Prostaglandin E2 => NADP+ + Prostaglandin F2alpha | cytosol | 1.1.1.189 | CBR1 | -
Leukotriene C4 carboxypeptidase | H2O + Leukotriene C4 <=> Glycine + leukotriene F4 | cytosol | 2.3.2.2 | - | -
Leukotriene D4 dipeptidase | H2O + Leukotriene D4 <=> Glycine + leukotriene E4 | cytosol | 2.3.2.2 | - | -
Gamma-glutamyltransferase | L-Glutamate + leukotriene E4 <=> H2O + leukotriene F4 | cytosol | 2.3.2.2 | - | -
Leukotriene C4 synthase | Reduced glutathione + Leukotriene A4 => Leukotriene C4 | endoplasmic reticulum | 4.4.1.20 | (LTC4S) or (MGST3) or (LTC4S) or (MGST2) | -
Gamma-glutamyltransferase 5 | H2O + Leukotriene C4 <=> L-Glutamate + Leukotriene D4 | endoplasmic reticulum | 2.3.2.2 | GGT5 | -
cytochrome P450 4B1 | arachidonic acid + H+ + NADPH + O2 => 12 hydroxy arachidonic acid + H2O + NADP+ | endoplasmic reticulum | 1.14.14.1 | CYP2F1 | -
cytochrome p450 4F12/4F2 | arachidonic acid + H+ + NADPH + O2 => H2O + NADP+ + w-hydroxyl arachidonic acid | endoplasmic reticulum | - | CYP4F12 | -
cytochrome p450 4F12/4F2 | H+ + Leukotriene B4 + NADPH + O2 => H2O + w-hydroxyl leukotriene B4 + NADP+ | endoplasmic reticulum | - | (CYP4F3) or (CYP4F2) or (CYP4F12) | -
cytochrome p450 leukotriene B4 | w-hydroxyl leukotriene B4 + NADPH + 1.5 O2 => 2 H2O + w-carboxy leukotriene B4 + NADP+ | endoplasmic reticulum | - | - | -
cytochrome p450 4F8 | arachidonic acid + H+ + NADPH + O2 => 18 hydroxy arachidonic acid + H2O + NADP+ | endoplasmic reticulum | - | CYP4F8 | -
Prostaglandin G/H synthase | arachidonic acid + H+ + NADPH + 2 O2 => H2O + NADP+ + Prostaglandin H2 | cytosol | 1.14.99.1 | (PTGS2) or (PTGS1) | -
Prostaglandin-H2 D-isomerase [Precursor] | Prostaglandin H2 <=> Prostaglandin D2 | cytosol | 5.3.99.2 | (PTGDS) or (HPGDS) | -
Prostaglandin G/H synthase | arachidonic acid + H+ + NADPH + 2 O2 => H2O + NADP+ + Prostaglandin H2 | endoplasmic reticulum | 1.14.99.1 | (PTGS2) or (PTGS1) | -
Prostaglandin-H2 D-isomerase [Precursor] | Prostaglandin H2 <=> Prostaglandin D2 | endoplasmic reticulum | 5.3.99.2 | (PTGDS) or (HPGDS) | -
Prostaglandin E synthase | Prostaglandin H2 <=> Prostaglandin E2 | endoplasmic reticulum | 5.3.99.3 | (PTGES2) or (PTGES2) or (PTGES) or (PTGES2) or (PTGES) or (PTGES2) | -
Prostaglandin I2 synthase | Prostaglandin H2 <=> Prostaglandin I2 | endoplasmic reticulum | 5.3.99.4 | PTGIS | -
Thromboxane-A synthase | Prostaglandin H2 => Thromboxane A2 | endoplasmic reticulum | 5.3.99.5 | TBXAS1 | -

Genes: ALOX12, ALOX12B, ALOX15B, ALOX15, ALOX5, CBR1, GGT5, LTA4H, LTC4S, MGST3, MGST2, CYP2F1, CYP4F12, CYP4F3, CYP4F2, CYP4F8, PTGDS, HPGDS, PTGES2, PTGES, PTGIS, PTGS2, PTGS1, TBXAS1